2-Oxocarboxylic acid metabolism - Actinomadura sp. WMMB 499
KEGG pathway actw01210
Organism: Actinomadura sp. WMMB 499 (Prokaryotes > Bacteria > Actinomycetota > Actinomadura)
Derived from the reference map by orthology, which does not show that the pathway is active here.
Class: Pathway map

2-Oxocarboxylic acids, also called 2-oxo acids and alpha-keto acids, are the most elementary set of metabolites that includes pyruvate (2-oxopropanoate), 2-oxobutanoate, oxaloacetate (2-oxosuccinate) and 2-oxoglutarate. This diagram illustrates the architecture of chain extension and modification reaction modules for 2-oxocarboxylic acids. The chain extension module RM001 is a tricarboxylic pathway where acetyl-CoA derived carbon is used to extend the chain length by one. The chain modification modules RM002 (including RM032) and RM033, together with a reductive amination step (RC00006 or RC00036), generate basic and branched-chain amino acids, respectively. The modification module RM030 is used in the biosynthesis of glucosinolates, a class of plant secondary metabolites, for conversion to oxime followed by addition of thio-glucose moiety. Furthermore, the chain extension from 2-oxoadipate to 2-oxosuberate is followed by coenzyme B biosynthesis in methonogenic archaea.

Valine/isoleucine biosynthesis, pyruvate => valine / 2-oxobutanoate => isoleucine (module M00019, complete in this genome)
Step 1: Pyruvate => (S)-2-Acetolactate. (S)-2-Acetolactate + CO2 <=> 2 Pyruvate (R00226, EC 2.2.1.6). Catalysed by acetolactate synthase I/II/III large subunit: F7P10_08730, F7P10_16340, F7P10_23230, F7P10_33155, F7P10_38385; acetolactate synthase I/III small subunit: ilvN (F7P10_33160).
Step 2: (S)-2-Acetolactate <=> 3-Hydroxy-3-methyl-2-oxobutanoic acid (R05071, EC 1.1.1.86). Catalysed by ketol-acid reductoisomerase: ilvC (F7P10_33165).
Step 3: 3-Hydroxy-3-methyl-2-oxobutanoic acid => (R)-2,3-Dihydroxy-3-methylbutanoate. (R)-2,3-Dihydroxy-3-methylbutanoate + NADP+ <=> 3-Hydroxy-3-methyl-2-oxobutanoic acid + NADPH + H+ (R04440, EC 1.1.1.86). Catalysed by ketol-acid reductoisomerase: ilvC.
* Alternative to steps 2-3: (S)-2-Acetolactate => (R)-2,3-Dihydroxy-3-methylbutanoate. (R)-2,3-Dihydroxy-3-methylbutanoate + NADP+ <=> (S)-2-Acetolactate + NADPH + H+ (R04439, EC 1.1.1.86). Catalysed by ketol-acid reductoisomerase: ilvC.
Step 4: (R)-2,3-Dihydroxy-3-methylbutanoate => 3-Methyl-2-oxobutanoic acid. (R)-2,3-Dihydroxy-3-methylbutanoate <=> 3-Methyl-2-oxobutanoic acid + H2O (R04441, EC 4.2.1.9). Catalysed by dihydroxy-acid dehydratase: ilvD (F7P10_08565).
Step 5: 3-Methyl-2-oxobutanoic acid <=> L-Valine. L-Valine + 2-Oxoglutarate <=> 3-Methyl-2-oxobutanoic acid + L-Glutamate (R01214, EC 2.6.1.42). Catalysed by branched-chain amino acid aminotransferase: F7P10_03045, F7P10_33225.
Step 6: New starting compound: 2-Oxobutanoate => (S)-2-Aceto-2-hydroxybutanoate. Pyruvate + 2-Oxobutanoate <=> (S)-2-Aceto-2-hydroxybutanoate + CO2 (R08648, EC 2.2.1.6). Catalysed by acetolactate synthase I/II/III large subunit: F7P10_08730, F7P10_16340, F7P10_23230, F7P10_33155, F7P10_38385; acetolactate synthase I/III small subunit: ilvN.
Step 7: (S)-2-Aceto-2-hydroxybutanoate <=> (R)-3-Hydroxy-3-methyl-2-oxopentanoate (R05069, EC 1.1.1.86). Catalysed by ketol-acid reductoisomerase: ilvC.
Step 8: (R)-3-Hydroxy-3-methyl-2-oxopentanoate => (R)-2,3-Dihydroxy-3-methylpentanoate. (R)-2,3-Dihydroxy-3-methylpentanoate + NADP+ <=> (R)-3-Hydroxy-3-methyl-2-oxopentanoate + NADPH + H+ (R05068, EC 1.1.1.86). Catalysed by ketol-acid reductoisomerase: ilvC.
Step 9: (R)-2,3-Dihydroxy-3-methylpentanoate => (S)-3-Methyl-2-oxopentanoic acid. (R)-2,3-Dihydroxy-3-methylpentanoate <=> (S)-3-Methyl-2-oxopentanoic acid + H2O (R05070, EC 4.2.1.9). Catalysed by dihydroxy-acid dehydratase: ilvD.
Step 10: (S)-3-Methyl-2-oxopentanoic acid <=> L-Isoleucine. L-Isoleucine + 2-Oxoglutarate <=> (S)-3-Methyl-2-oxopentanoic acid + L-Glutamate (R02199, EC 2.6.1.42). Catalysed by branched-chain amino acid aminotransferase: F7P10_03045, F7P10_33225.

Citrate cycle, first carbon oxidation, oxaloacetate => 2-oxoglutarate (module M00010, complete in this genome)
Step 1: Oxaloacetate + Acetyl-CoA => Citrate. Citrate + CoA <=> Acetyl-CoA + H2O + Oxaloacetate (R00351, EC 2.3.3.1). Catalysed by citrate synthase: F7P10_12995, F7P10_39550.
Step 2: Citrate => Isocitrate. Citrate <=> cis-Aconitate + H2O (R01325, EC 4.2.1.3). Catalysed by aconitate hydratase: acnA (F7P10_05770), F7P10_39855. Then: Isocitrate <=> cis-Aconitate + H2O (R01900, EC 4.2.1.3). Catalysed by aconitate hydratase: acnA, F7P10_39855. Alternatively: Citrate <=> Isocitrate (R01324, EC 4.2.1.3). Catalysed by aconitate hydratase: acnA, F7P10_39855.
Step 3: Isocitrate => 2-Oxoglutarate. Isocitrate + NADP+ <=> Oxalosuccinate + NADPH + H+ (R01899, EC 1.1.1.42). Catalysed by isocitrate dehydrogenase: F7P10_12675. Then: Oxalosuccinate <=> 2-Oxoglutarate + CO2 (R00268, EC 1.1.1.42). Catalysed by isocitrate dehydrogenase: F7P10_12675. Alternatively: Isocitrate + NADP+ <=> 2-Oxoglutarate + CO2 + NADPH + H+ (R00267, EC 1.1.1.42). Catalysed by isocitrate dehydrogenase: F7P10_12675.

Ornithine biosynthesis, glutamate => ornithine (module M00028, complete in this genome)
Step 1: L-Glutamate => N-Acetyl-L-glutamate. Acetyl-CoA + L-Glutamate <=> CoA + N-Acetyl-L-glutamate (R00259, EC 2.3.1.1). Catalysed by amino-acid N-acetyltransferase: F7P10_16615; glutamate N-acetyltransferase / amino-acid N-acetyltransferase: argJ (F7P10_40370); N-acetylglutamate synthase: F7P10_07475.
Step 2: N-Acetyl-L-glutamate => N-Acetyl-L-glutamate 5-phosphate. ATP + N-Acetyl-L-glutamate <=> ADP + N-Acetyl-L-glutamate 5-phosphate (R02649, EC 2.7.2.8). Catalysed by acetylglutamate kinase: argB (F7P10_40375).
Step 3: N-Acetyl-L-glutamate 5-phosphate => N-Acetyl-L-glutamate 5-semialdehyde. N-Acetyl-L-glutamate 5-semialdehyde + Orthophosphate + NADP+ <=> N-Acetyl-L-glutamate 5-phosphate + NADPH + H+ (R03443, EC 1.2.1.38). Catalysed by N-acetyl-gamma-glutamyl-phosphate reductase: F7P10_40365.
Step 4: N-Acetyl-L-glutamate 5-semialdehyde => N-Acetylornithine. N-Acetylornithine + 2-Oxoglutarate <=> N-Acetyl-L-glutamate 5-semialdehyde + L-Glutamate (R02283, EC 2.6.1.11). Catalysed by acetylornithine/N-succinyldiaminopimelate aminotransferase: F7P10_40380.
Step 5: N-Acetylornithine => L-Ornithine. N-Acetylornithine + L-Glutamate <=> L-Ornithine + N-Acetyl-L-glutamate (R02282, EC 2.3.1.35). Catalysed by glutamate N-acetyltransferase / amino-acid N-acetyltransferase: argJ.

Leucine biosynthesis, 2-oxoisovalerate => 2-oxoisocaproate (module M00432, complete in this genome)
Step 1: 3-Methyl-2-oxobutanoic acid + Acetyl-CoA => alpha-Isopropylmalate. alpha-Isopropylmalate + CoA <=> Acetyl-CoA + 3-Methyl-2-oxobutanoic acid + H2O (R01213, EC 2.3.3.13). Catalysed by 2-isopropylmalate synthase: leuA (F7P10_05550), F7P10_33265, leuA (F7P10_35465).
Step 2: alpha-Isopropylmalate => (2R,3S)-3-Isopropylmalate. alpha-Isopropylmalate <=> 2-Isopropylmaleate + H2O (R03968, EC 4.2.1.33). Catalysed by 3-isopropylmalate/(R)-2-methylmalate dehydratase large subunit: leuC (F7P10_33640); 3-isopropylmalate/(R)-2-methylmalate dehydratase small subunit: leuD (F7P10_33645). Then: (2R,3S)-3-Isopropylmalate <=> 2-Isopropylmaleate + H2O (R04001, EC 4.2.1.33). Catalysed by 3-isopropylmalate/(R)-2-methylmalate dehydratase large subunit: leuC; 3-isopropylmalate/(R)-2-methylmalate dehydratase small subunit: leuD.
Step 3: (2R,3S)-3-Isopropylmalate => 4-Methyl-2-oxopentanoate. (2R,3S)-3-Isopropylmalate + NAD+ <=> (2S)-2-Isopropyl-3-oxosuccinate + NADH + H+ (R04426, EC 1.1.1.85). Catalysed by 3-isopropylmalate dehydrogenase: F7P10_33220. Then: 4-Methyl-2-oxopentanoate + CO2 <=> (2S)-2-Isopropyl-3-oxosuccinate (R01652). Non-enzymatic.

Ectoine biosynthesis, aspartate => ectoine (module M00033, complete in this genome)
Step 1: L-Aspartate => 4-Phospho-L-aspartate. ATP + L-Aspartate <=> ADP + 4-Phospho-L-aspartate (R00480, EC 2.7.2.4). Catalysed by aspartate kinase: F7P10_20885.
Step 2: 4-Phospho-L-aspartate => L-Aspartate 4-semialdehyde. L-Aspartate 4-semialdehyde + Orthophosphate + NADP+ <=> 4-Phospho-L-aspartate + NADPH + H+ (R02291, EC 1.2.1.11). Catalysed by aspartate-semialdehyde dehydrogenase: F7P10_15985, F7P10_21190.
Step 3: L-Aspartate 4-semialdehyde => L-2,4-Diaminobutanoate. L-Glutamate + L-Aspartate 4-semialdehyde <=> 2-Oxoglutarate + L-2,4-Diaminobutanoate (R06977, EC 2.6.1.76). Catalysed by diaminobutyrate-2-oxoglutarate transaminase: ectB (F7P10_37540).
Step 4: L-2,4-Diaminobutanoate => N(gamma)-Acetyldiaminobutyrate. L-2,4-Diaminobutanoate + Acetyl-CoA <=> N(gamma)-Acetyldiaminobutyrate + CoA (R06978, EC 2.3.1.178). Catalysed by L-2,4-diaminobutyric acid acetyltransferase: ectA (F7P10_37545).
Step 5: N(gamma)-Acetyldiaminobutyrate => Ectoine. N(gamma)-Acetyldiaminobutyrate <=> H2O + Ectoine (R06979, EC 4.2.1.108). Catalysed by L-ectoine synthase: F7P10_37535.

Isoleucine biosynthesis, pyruvate => 2-oxobutanoate (module M00535, partly present)
Step 1: Pyruvate => (R)-2-Methylmalate. Reaction R07399. No gene is listed for this step.
Step 2: (R)-2-Methylmalate => 2-Methylmaleate. (R)-2-Methylmalate <=> 2-Methylmaleate + H2O (R03896, EC 4.2.1.35). Catalysed by 3-isopropylmalate/(R)-2-methylmalate dehydratase large subunit: leuC; 3-isopropylmalate/(R)-2-methylmalate dehydratase small subunit: leuD.
Step 3: 2-Methylmaleate => D-erythro-3-Methylmalate. 2-Methylmaleate + H2O <=> D-erythro-3-Methylmalate (R03898, EC 4.2.1.35). Catalysed by 3-isopropylmalate/(R)-2-methylmalate dehydratase large subunit: leuC; 3-isopropylmalate/(R)-2-methylmalate dehydratase small subunit: leuD.
Step 4: D-erythro-3-Methylmalate => 2-Oxobutanoate. 2-Oxobutanoate + CO2 + NADH + H+ <=> D-erythro-3-Methylmalate + NAD+ (R00994, EC 1.1.1.85). Catalysed by 3-isopropylmalate dehydrogenase: F7P10_33220.

Further reactions
* 2-Oxoglutarate <=> L-Glutamate. L-Alanine + 2-Oxoglutarate <=> Pyruvate + L-Glutamate (R00258, EC 2.6.1.2). Catalysed by alanine-synthesizing transaminase: F7P10_07755.
* Links 2-Oxoglutarate + L-Phenylalanine and L-Glutamate + Phenylpyruvate. L-Phenylalanine + 2-Oxoglutarate <=> Phenylpyruvate + L-Glutamate (R00694, EC 2.6.1.1). Catalysed by aspartate aminotransferase: F7P10_24810, F7P10_40545.
* Links 2-Oxoglutarate + L-Tyrosine and L-Glutamate + 3-(4-Hydroxyphenyl)pyruvate. L-Tyrosine + 2-Oxoglutarate <=> 3-(4-Hydroxyphenyl)pyruvate + L-Glutamate (R00734, EC 2.6.1.1). Catalysed by aspartate aminotransferase: F7P10_24810, F7P10_40545.
* 2-Oxoglutarate => Succinyl-CoA. 2 Reduced ferredoxin + Succinyl-CoA + CO2 + 2 H+ <=> 2 Oxidized ferredoxin + 2-Oxoglutarate + CoA (R01197, EC 1.2.7.11, 1.2.7.3). Catalysed by 2-oxoglutarate/2-oxoacid ferredoxin oxidoreductase subunit alpha: F7P10_24605; 2-oxoglutarate/2-oxoacid ferredoxin oxidoreductase subunit beta: F7P10_24600.
* 2-Oxoglutarate => Succinyl-CoA. 2-Oxoglutarate + CoA + NAD+ <=> Succinyl-CoA + CO2 + NADH + H+ (R08549, EC 1.2.1.105). Catalysed by dihydrolipoyl dehydrogenase: lpdA (F7P10_27960), lpdA (F7P10_36175); multifunctional 2-oxoglutarate metabolism enzyme: F7P10_32280.
* 2-Oxoadipate => Glutaryl-CoA. 2-Oxoadipate + CoA + NAD+ <=> Glutaryl-CoA + CO2 + NADH + H+ (R01933, EC 1.2.1.-). Catalysed by dihydrolipoyl dehydrogenase: lpdA.
* 2-Oxoadipate <=> L-2-Aminoadipate. L-2-Aminoadipate + 2-Oxoglutarate <=> 2-Oxoadipate + L-Glutamate (R01939, EC 2.6.1.39). Catalysed by 2-aminoadipate transaminase: F7P10_20605.
* Pyruvate => Acetyl-CoA. Pyruvate + CoA + NAD+ <=> Acetyl-CoA + CO2 + NADH + H+ (R00209, EC 1.2.1.104). Catalysed by pyruvate dehydrogenase E1 component subunit alpha: pdhA (F7P10_06385); pyruvate dehydrogenase E1 component subunit beta: F7P10_06390; pyruvate dehydrogenase E1 component: aceE (F7P10_07035); dihydrolipoyl dehydrogenase: lpdA; pyruvate dehydrogenase E2 component (dihydrolipoyllysine-residue acetyltransferase): F7P10_06395, sucB (F7P10_36170).
* Pyruvate => Acetyl-CoA. 2 Reduced ferredoxin + Acetyl-CoA + CO2 + 2 H+ <=> 2 Oxidized ferredoxin + Pyruvate + CoA (R01196, EC 1.2.7.11). Catalysed by 2-oxoglutarate/2-oxoacid ferredoxin oxidoreductase subunit alpha: F7P10_24605; 2-oxoglutarate/2-oxoacid ferredoxin oxidoreductase subunit beta: F7P10_24600.
* 3-Methyl-2-oxobutanoic acid => 2-Methylpropanoyl-CoA. 3-Methyl-2-oxobutanoic acid + CoA + NAD+ <=> 2-Methylpropanoyl-CoA + CO2 + NADH + H+ (R01210, EC 1.2.1.25). Catalysed by 2-oxoisovalerate dehydrogenase E1 component subunit alpha: pdhA (F7P10_02165), pdhA (F7P10_22940); 2-oxoisovalerate dehydrogenase E1 component subunit beta: F7P10_02170, F7P10_22935; dihydrolipoyl dehydrogenase: lpdA; 2-oxoisovalerate dehydrogenase E2 component (dihydrolipoyl transacylase): F7P10_02175, F7P10_22930.
* 2-Oxobutanoate <=> (S)-2-Aminobutanoate. (S)-2-Aminobutanoate + 2-Oxoglutarate <=> 2-Oxobutanoate + L-Glutamate (R10991, EC 2.6.1.42). Catalysed by branched-chain amino acid aminotransferase: F7P10_03045, F7P10_33225.
* (S)-3-Methyl-2-oxopentanoic acid => (S)-2-Methylbutanoyl-CoA. (S)-3-Methyl-2-oxopentanoic acid + CoA + NAD+ <=> (S)-2-Methylbutanoyl-CoA + CO2 + NADH + H+ (R03171, EC 1.2.1.25). Catalysed by 2-oxoisovalerate dehydrogenase E1 component subunit alpha: pdhA; 2-oxoisovalerate dehydrogenase E1 component subunit beta: F7P10_02170, F7P10_22935; dihydrolipoyl dehydrogenase: lpdA; 2-oxoisovalerate dehydrogenase E2 component (dihydrolipoyl transacylase): F7P10_02175, F7P10_22930.
* Oxaloacetate <=> L-Aspartate. L-Aspartate + 2-Oxoglutarate <=> Oxaloacetate + L-Glutamate (R00355, EC 2.6.1.1). Catalysed by aspartate aminotransferase: F7P10_24810, F7P10_40545.
* alpha-Isopropylmalate => (2R,3S)-3-Isopropylmalate. (2R,3S)-3-Isopropylmalate <=> alpha-Isopropylmalate (R10170, EC 4.2.1.33). Catalysed by 3-isopropylmalate/(R)-2-methylmalate dehydratase large subunit: leuC; 3-isopropylmalate/(R)-2-methylmalate dehydratase small subunit: leuD.
* (2R,3S)-3-Isopropylmalate => 4-Methyl-2-oxopentanoate. (2R,3S)-3-Isopropylmalate + NAD+ <=> 4-Methyl-2-oxopentanoate + CO2 + NADH + H+ (R10052, EC 1.1.1.85). Catalysed by 3-isopropylmalate dehydrogenase: F7P10_33220.
* 4-Methyl-2-oxopentanoate <=> L-Leucine. L-Leucine + 2-Oxoglutarate <=> 4-Methyl-2-oxopentanoate + L-Glutamate (R01090, EC 2.6.1.42). Catalysed by branched-chain amino acid aminotransferase: F7P10_03045, F7P10_33225.
* 4-Methyl-2-oxopentanoate => 3-Methylbutanoyl-CoA. 4-Methyl-2-oxopentanoate + CoA + NAD+ <=> 3-Methylbutanoyl-CoA + CO2 + NADH + H+ (R01651, EC 1.2.1.25). Catalysed by 2-oxoisovalerate dehydrogenase E1 component subunit alpha: pdhA; 2-oxoisovalerate dehydrogenase E1 component subunit beta: F7P10_02170, F7P10_22935; dihydrolipoyl dehydrogenase: lpdA; 2-oxoisovalerate dehydrogenase E2 component (dihydrolipoyl transacylase): F7P10_02175, F7P10_22930.
* L-Alanine <=> Pyruvate. L-Alanine + Glyoxylate <=> Pyruvate + Glycine (R00369, EC 2.6.1.-). Catalysed by 2-aminoadipate transaminase: F7P10_20605.
* 2-(2'-Methylthio)ethylmalic acid <=> 3-(2'-Methylthio)ethylmalic acid (R08620, EC 4.2.1.170). Catalysed by 3-isopropylmalate/(R)-2-methylmalate dehydratase large subunit: leuC.
* Links 2-Oxo-5-methylthiopentanoic acid and Homomethionine. 2-Oxo-5-methylthiopentanoic acid + L-Amino acid <=> Homomethionine + 2-Oxo acid (R08622, EC 2.6.1.-). Catalysed by branched-chain amino acid aminotransferase: F7P10_03045, F7P10_33225.
* 2-(3'-Methylthio)propylmalic acid <=> 3-(3'-Methylthio)propylmalic acid (R08624, EC 4.2.1.170). Catalysed by 3-isopropylmalate/(R)-2-methylmalate dehydratase large subunit: leuC.
* Links 2-Oxo-6-methylthiohexanoic acid and Dihomomethionine. 2-Oxo-6-methylthiohexanoic acid + L-Amino acid <=> Dihomomethionine + 2-Oxo acid (R08626, EC 2.6.1.-). Catalysed by branched-chain amino acid aminotransferase: F7P10_03045, F7P10_33225.
* 2-(4'-Methylthio)butylmalic acid <=> 3-(4'-Methylthio)butylmalic acid (R08628, EC 4.2.1.170). Catalysed by 3-isopropylmalate/(R)-2-methylmalate dehydratase large subunit: leuC.
* 2-(5'-Methylthio)pentylmalic acid <=> 3-(5'-Methylthio)pentylmalic acid (R08634, EC 4.2.1.170). Catalysed by 3-isopropylmalate/(R)-2-methylmalate dehydratase large subunit: leuC.
* 2-(6'-Methylthio)hexylmalic acid <=> 3-(6'-Methylthio)hexylmalic acid (R08641, EC 4.2.1.170). Catalysed by 3-isopropylmalate/(R)-2-methylmalate dehydratase large subunit: leuC.
* 2-(7'-Methylthio)heptylmalic acid <=> 3-(7'-Methylthio)heptylmalic acid (R08645, EC 4.2.1.170). Catalysed by 3-isopropylmalate/(R)-2-methylmalate dehydratase large subunit: leuC.

Modules complete in this genome
* Valine/isoleucine biosynthesis, pyruvate => valine / 2-oxobutanoate => isoleucine (M00019)
* Ornithine biosynthesis, glutamate => ornithine (M00028)
* Ectoine biosynthesis, aspartate => ectoine (M00033)
* Citrate cycle, first carbon oxidation, oxaloacetate => 2-oxoglutarate (M00010)
* Citrate cycle, second carbon oxidation, 2-oxoglutarate => oxaloacetate (M00011)
* Leucine biosynthesis, 2-oxoisovalerate => 2-oxoisocaproate (M00432)
* Pyruvate oxidation, pyruvate => acetyl-CoA (M00307)

Related pathways
* Citrate cycle (TCA cycle); Arginine biosynthesis; Alanine, aspartate and glutamate metabolism; Glycine, serine and threonine metabolism; Cysteine and methionine metabolism; Valine, leucine and isoleucine biosynthesis; Lysine biosynthesis; Lysine degradation; Pyruvate metabolism; Propanoate metabolism; Methane metabolism
